Biosynthesis of nucleotide sugars - Paraburkholderia acidiphila
KEGG pathway pacp01250
Organism: Paraburkholderia acidiphila (Prokaryotes > Bacteria > Betaproteobacteria > Paraburkholderia)
Genes are placed on KEGG's reference pathway by orthology. The organism may not use every step.
Class: Pathway map

UDP-MurNAc biosynthesis, Fru-6P => UDP-MurNAc (module M00995, complete in this genome)
(1) D-Fructose 6-phosphate => D-Glucosamine 6-phosphate. L-Glutamine + D-Fructose 6-phosphate <=> L-Glutamate + D-Glucosamine 6-phosphate (R00768, EC 2.6.1.16). Catalysed by glutamine---fructose-6-phosphate transaminase (isomerizing): FAZ97_01380, glmS (FAZ97_13435).
(2) D-Glucosamine 6-phosphate => alpha-D-Glucosamine 1-phosphate. alpha-D-Glucosamine 1-phosphate <=> D-Glucosamine 6-phosphate (R02060, EC 5.4.2.10). Catalysed by phosphoglucosamine mutase: glmM (FAZ97_09460).
(3) alpha-D-Glucosamine 1-phosphate => N-Acetyl-alpha-D-glucosamine 1-phosphate. Acetyl-CoA + alpha-D-Glucosamine 1-phosphate <=> CoA + N-Acetyl-alpha-D-glucosamine 1-phosphate (R05332, EC 2.3.1.157). Catalysed by bifunctional UDP-N-acetylglucosamine pyrophosphorylase / glucosamine-1-phosphate N-acetyltransferase: glmU (FAZ97_13440).
(4) N-Acetyl-alpha-D-glucosamine 1-phosphate => UDP-N-acetyl-alpha-D-glucosamine. UTP + N-Acetyl-alpha-D-glucosamine 1-phosphate <=> Diphosphate + UDP-N-acetyl-alpha-D-glucosamine (R00416, EC 2.7.7.23). Catalysed by bifunctional UDP-N-acetylglucosamine pyrophosphorylase / glucosamine-1-phosphate N-acetyltransferase: glmU.
(5) UDP-N-acetyl-alpha-D-glucosamine => UDP-N-acetyl-3-(1-carboxyvinyl)-D-glucosamine. Phosphoenolpyruvate + UDP-N-acetyl-alpha-D-glucosamine <=> UDP-N-acetyl-3-(1-carboxyvinyl)-D-glucosamine + Orthophosphate (R00660, EC 2.5.1.7). Catalysed by UDP-N-acetylglucosamine 1-carboxyvinyltransferase: murA (FAZ97_12805).
(6) UDP-N-acetyl-3-(1-carboxyvinyl)-D-glucosamine => UDP-N-acetylmuramate. UDP-N-acetylmuramate + NAD+ <=> UDP-N-acetyl-3-(1-carboxyvinyl)-D-glucosamine + NADH + H+ (R03191, EC 1.3.1.98). Catalysed by UDP-N-acetylmuramate dehydrogenase: murB (FAZ97_02695). Alternatively: UDP-N-acetylmuramate + NADP+ <=> UDP-N-acetyl-3-(1-carboxyvinyl)-D-glucosamine + NADPH + H+ (R03192, EC 1.3.1.98). Catalysed by UDP-N-acetylmuramate dehydrogenase: murB.

ADP-LDmanHep biosynthesis, sedoheptulose-7P => ADP-LDmanHep (module M00064, complete in this genome)
(1) Sedoheptulose 7-phosphate <=> D-glycero-beta-D-manno-Heptose 7-phosphate (R05645, EC 5.3.1.28). Catalysed by D-sedoheptulose 7-phosphate isomerase: FAZ97_00620.
(2) D-glycero-beta-D-manno-Heptose 7-phosphate => D-glycero-beta-D-manno-Heptose 1,7-bisphosphate. ATP + D-glycero-beta-D-manno-Heptose 7-phosphate <=> ADP + D-glycero-beta-D-manno-Heptose 1,7-bisphosphate (R05646, EC 2.7.1.167). Catalysed by D-glycero-beta-D-manno-heptose-7-phosphate kinase: rfaE1 (FAZ97_10215).
(3) D-glycero-beta-D-manno-Heptose 1,7-bisphosphate => D-glycero-beta-D-manno-Heptose 1-phosphate. D-glycero-beta-D-manno-Heptose 1,7-bisphosphate + H2O <=> D-glycero-beta-D-manno-Heptose 1-phosphate + Orthophosphate (R05647, EC 3.1.3.82). Catalysed by D-glycero-D-manno-heptose 1,7-bisphosphate phosphatase: gmhB (FAZ97_11865).
(4) D-glycero-beta-D-manno-Heptose 1-phosphate => ADP-D-glycero-beta-D-manno-heptose. ATP + D-glycero-beta-D-manno-Heptose 1-phosphate <=> Diphosphate + ADP-D-glycero-beta-D-manno-heptose (R05644, EC 2.7.7.70). Catalysed by D-glycero-beta-D-manno-heptose 1-phosphate adenylyltransferase: rfaE2 (FAZ97_01065).
(5) ADP-D-glycero-beta-D-manno-heptose <=> ADP-L-glycero-beta-D-manno-heptose (R05176, EC 5.1.3.20). Catalysed by ADP-L-glycero-D-manno-heptose 6-epimerase: rfaD (FAZ97_10210).

CMP-KDO biosynthesis, ribulose-5P => CMP-KDO (module M00063, complete in this genome)
(1) D-Ribulose 5-phosphate => D-Arabinose 5-phosphate. D-Arabinose 5-phosphate <=> D-Ribulose 5-phosphate (R01530, EC 5.3.1.13). Catalysed by arabinose-5-phosphate isomerase: FAZ97_01565.
(2) D-Arabinose 5-phosphate => 3-Deoxy-D-manno-octulosonate 8-phosphate. 3-Deoxy-D-manno-octulosonate 8-phosphate + Orthophosphate <=> Phosphoenolpyruvate + D-Arabinose 5-phosphate + H2O (R03254, EC 2.5.1.55). Catalysed by 2-dehydro-3-deoxyphosphooctonate aldolase (KDO 8-P synthase): kdsA (FAZ97_05755).
(3) 3-Deoxy-D-manno-octulosonate 8-phosphate => 3-Deoxy-D-manno-octulosonate. 3-Deoxy-D-manno-octulosonate 8-phosphate + H2O <=> 3-Deoxy-D-manno-octulosonate + Orthophosphate (R03350, EC 3.1.3.45). Catalysed by 3-deoxy-D-manno-octulosonate 8-phosphate phosphatase (KDO 8-P phosphatase): FAZ97_01560.
(4) 3-Deoxy-D-manno-octulosonate => CMP-3-deoxy-D-manno-octulosonate. CTP + 3-Deoxy-D-manno-octulosonate <=> Diphosphate + CMP-3-deoxy-D-manno-octulosonate (R03351, EC 2.7.7.38). Catalysed by 3-deoxy-manno-octulosonate cytidylyltransferase (CMP-KDO synthetase): kdsB (FAZ97_11220).

UDP-Glc biosynthesis, Glc => UDP-Glc (module M00549, complete in this genome)
(1) alpha-D-Glucose => alpha-D-Glucose 6-phosphate. ATP + alpha-D-Glucose <=> ADP + alpha-D-Glucose 6-phosphate (R01786, EC 2.7.1.2). Catalysed by glucokinase: FAZ97_10740. Alternatively: Polyphosphate + alpha-D-Glucose <=> Polyphosphate + alpha-D-Glucose 6-phosphate (R02189, EC 2.7.1.63). Catalysed by polyphosphate glucokinase: FAZ97_29585.
(2) alpha-D-Glucose 6-phosphate => D-Glucose 1-phosphate. D-Glucose 1-phosphate <=> alpha-D-Glucose 6-phosphate (R00959, EC 5.4.2.2). Catalysed by phosphomannomutase / phosphoglucomutase: FAZ97_03390.
(3) D-Glucose 1-phosphate => UDP-glucose. UTP + D-Glucose 1-phosphate <=> Diphosphate + UDP-glucose (R00289, EC 2.7.7.9). Catalysed by UTP--glucose-1-phosphate uridylyltransferase: galU (FAZ97_05040), galU (FAZ97_14755), galU (FAZ97_20725).

dTDP-L-Rha biosynthesis, Glc-1P => dTDP-L-Rha (module M00793, complete in this genome)
(1) D-Glucose 1-phosphate => dTDP-glucose. dTTP + D-Glucose 1-phosphate <=> Diphosphate + dTDP-glucose (R02328, EC 2.7.7.24). Catalysed by glucose-1-phosphate thymidylyltransferase: rfbA (FAZ97_03195).
(2) dTDP-glucose => dTDP-4-oxo-6-deoxy-D-glucose. dTDP-glucose <=> dTDP-4-oxo-6-deoxy-D-glucose + H2O (R06513, EC 4.2.1.46). Catalysed by dTDP-glucose 4,6-dehydratase: rfbB (FAZ97_03190).
(3) dTDP-4-oxo-6-deoxy-D-glucose <=> dTDP-4-dehydro-beta-L-rhamnose (R06514, EC 5.1.3.13). Catalysed by dTDP-4-dehydrorhamnose 3,5-epimerase: rfbC (FAZ97_03200).
(4) dTDP-4-dehydro-beta-L-rhamnose => dTDP-L-rhamnose. dTDP-L-rhamnose + NADP+ <=> dTDP-4-dehydro-beta-L-rhamnose + NADPH + H+ (R02777, EC 1.1.1.133). Catalysed by dTDP-4-dehydrorhamnose reductase: rfbD (FAZ97_03205), FAZ97_09155.

UDP-MurNAc biosynthesis, anhMurNAc => UDP-MurNAc (module M00996, complete in this genome)
(1) 1,6-Anhydro-N-acetyl-beta-muramate => N-Acetylmuramic acid 6-phosphate. ATP + 1,6-Anhydro-N-acetyl-beta-muramate + H2O <=> ADP + N-Acetylmuramic acid 6-phosphate (R12755, EC 2.7.1.170). Catalysed by anhydro-N-acetylmuramic acid kinase: FAZ97_02095.
(2) N-Acetylmuramic acid 6-phosphate => N-Acetylmuramate. N-Acetylmuramic acid 6-phosphate + H2O <=> N-Acetylmuramate + Orthophosphate (R11785, EC 3.1.3.105). Catalysed by N-acetyl-D-muramate 6-phosphate phosphatase: FAZ97_10295.
(3) N-Acetylmuramate => N-Acetylmuramic acid alpha-1-phosphate. N-Acetylmuramate + ATP <=> N-Acetylmuramic acid alpha-1-phosphate + ADP (R11024, EC 2.7.1.221). Catalysed by N-acetylmuramate 1-kinase: FAZ97_11960.
(4) N-Acetylmuramic acid alpha-1-phosphate => UDP-N-acetylmuramate. N-Acetylmuramic acid alpha-1-phosphate + UTP <=> UDP-N-acetylmuramate + Diphosphate (R11025, EC 2.7.7.99). Catalysed by N-acetyl-alpha-D-muramate 1-phosphate uridylyltransferase: FAZ97_11965.

GDP-Man biosynthesis, Fru-6P => GDP-Man (module M01000, complete in this genome)
(1) D-Fructose 6-phosphate <=> D-Mannose 6-phosphate. D-Mannose 6-phosphate <=> D-Fructose 6-phosphate (R00772, EC 5.3.1.8). Catalysed by mannose-1-phosphate guanylyltransferase / mannose-6-phosphate isomerase: FAZ97_02380, FAZ97_03235, FAZ97_08020, FAZ97_20815.
(2) D-Mannose 6-phosphate <=> D-Mannose 1-phosphate (R01818, EC 5.4.2.8). Catalysed by phosphomannomutase / phosphoglucomutase: FAZ97_03390.
(3) D-Mannose 1-phosphate => GDP-mannose. GTP + D-Mannose 1-phosphate <=> Diphosphate + GDP-mannose (R00885, EC 2.7.7.13). Catalysed by mannose-1-phosphate guanylyltransferase / mannose-6-phosphate isomerase: FAZ97_02380, FAZ97_03235, FAZ97_08020, FAZ97_20815.

GDP-6-deoxy-Tal biosynthesis, GDP-Man => GDP-6-deoxy-Tal (module M01019, complete in this genome)
(1) GDP-mannose => GDP-4-dehydro-6-deoxy-D-mannose. GDP-mannose <=> GDP-4-dehydro-6-deoxy-D-mannose + H2O (R00888, EC 4.2.1.47). Catalysed by GDPmannose 4,6-dehydratase: gmd (FAZ97_02395), gmd (FAZ97_03285), gmd (FAZ97_03335).
(2) GDP-4-dehydro-6-deoxy-D-mannose => GDP-6-deoxy-D-talose. GDP-6-deoxy-D-talose + NAD+ <=> GDP-4-dehydro-6-deoxy-D-mannose + NADH + H+ (R03396, EC 1.1.1.135). Catalysed by GDP-6-deoxy-D-talose 4-dehydrogenase: FAZ97_03340, FAZ97_20760. Alternatively: GDP-6-deoxy-D-talose + NADP+ <=> GDP-4-dehydro-6-deoxy-D-mannose + NADPH + H+ (R03398, EC 1.1.1.135). Catalysed by GDP-6-deoxy-D-talose 4-dehydrogenase: FAZ97_03340, FAZ97_20760.

GDP-DDmanHep biosynthesis, sedoheptulose-7P => GDP-DDmanHep (module M01028, partly present)
(1) Sedoheptulose 7-phosphate <=> D-glycero-alpha-D-manno-Heptose 7-phosphate (R09769, EC 5.3.1.28). Catalysed by D-sedoheptulose 7-phosphate isomerase: FAZ97_00620.
(2) D-glycero-alpha-D-manno-Heptose 7-phosphate => D-glycero-alpha-D-manno-Heptose 1,7-bisphosphate. Reaction R09770. No gene is listed for this step.
(3) D-glycero-alpha-D-manno-Heptose 1,7-bisphosphate => D-glycero-alpha-D-manno-Heptose 1-phosphate. D-glycero-alpha-D-manno-Heptose 1,7-bisphosphate + H2O <=> D-glycero-alpha-D-manno-Heptose 1-phosphate + Orthophosphate (R09771, EC 3.1.3.83). Catalysed by D-glycero-D-manno-heptose 1,7-bisphosphate phosphatase: gmhB.
(4) D-glycero-alpha-D-manno-Heptose 1-phosphate => GDP-D-glycero-alpha-D-manno-heptose. Reaction R09772. No gene is listed for this step.

Further reactions
  CDP-4-dehydro-6-deoxy-D-glucose => CDP-4-dehydro-3,6-dideoxy-D-glucose. CDP-4-dehydro-3,6-dideoxy-D-glucose + NAD+ + H2O <=> CDP-4-dehydro-6-deoxy-D-glucose + NADH + H+ (R03391, EC 1.17.1.1). Catalysed by CDP-4-dehydro-6-deoxyglucose reductase, E3: FAZ97_10915.
  CDP-4-dehydro-6-deoxy-D-glucose => CDP-4-dehydro-3,6-dideoxy-D-glucose. CDP-4-dehydro-3,6-dideoxy-D-glucose + NADP+ + H2O <=> CDP-4-dehydro-6-deoxy-D-glucose + NADPH + H+ (R03392, EC 1.17.1.1). Catalysed by CDP-4-dehydro-6-deoxyglucose reductase, E3: FAZ97_10915.
  UDP-glucose => UDP-glucuronate. UDP-glucose + H2O + 2 NAD+ <=> UDP-glucuronate + 2 NADH + 2 H+ (R00286, EC 1.1.1.22). Catalysed by UDPglucose 6-dehydrogenase: FAZ97_10220, FAZ97_20805.
  N-Acetyl-D-glucosamine => N-Acetyl-D-glucosamine 6-phosphate. ATP + N-Acetyl-D-glucosamine <=> ADP + N-Acetyl-D-glucosamine 6-phosphate (R01201, EC 2.7.1.59). Catalysed by N-acetylglucosamine kinase: FAZ97_29565.
  GDP-4-dehydro-6-deoxy-D-mannose => GDP-L-fucose. GDP-L-fucose + NADP+ <=> GDP-4-dehydro-6-deoxy-D-mannose + NADPH + H+ (R05692, EC 1.1.1.271). Catalysed by GDP-L-fucose synthase: FAZ97_02400.
  UDP-N-acetyl-alpha-D-glucosamine <=> UDP-N-acetyl-D-mannosamine (R00420, EC 5.1.3.14). Catalysed by UDP-N-acetylglucosamine 2-epimerase (non-hydrolysing): FAZ97_03260, FAZ97_08775, FAZ97_11905.
  UDP-glucose <=> UDP-alpha-D-galactose (R00291, EC 5.1.3.2). Catalysed by UDP-glucose 4-epimerase: galE (FAZ97_03355).
  D-Glucose 1-phosphate => ADP-glucose. ATP + D-Glucose 1-phosphate <=> Diphosphate + ADP-glucose (R00948, EC 2.7.7.27). Catalysed by glucose-1-phosphate adenylyltransferase: glgC (FAZ97_08630).
  alpha-D-Glucose 6-phosphate <=> D-Fructose 6-phosphate (R13199, EC 5.3.1.9). Catalysed by glucose-6-phosphate isomerase: FAZ97_07200.
  N-Acetyl-D-glucosamine => N-Acetyl-alpha-D-glucosamine 1-phosphate. N-Acetyl-D-glucosamine + ATP <=> N-Acetyl-alpha-D-glucosamine 1-phosphate + ADP (R08968, EC 2.7.1.162, 2.7.1.-). Catalysed by N-acetylmuramate 1-kinase: FAZ97_11960.
  D-Fructose => D-Fructose 6-phosphate. ATP + D-Fructose <=> ADP + D-Fructose 6-phosphate (R00760, EC 2.7.1.4). Catalysed by fructokinase: FAZ97_00825.

Modules complete in this genome
  CMP-KDO biosynthesis, ribulose-5P => CMP-KDO (M00063)
  ADP-LDmanHep biosynthesis, sedoheptulose-7P => ADP-LDmanHep (M00064)
  UDP-Glc biosynthesis, Glc => UDP-Glc (M00549)
  dTDP-L-Rha biosynthesis, Glc-1P => dTDP-L-Rha (M00793)
  UDP-GlcNAc biosynthesis, prokaryotes, Fru-6P => UDP-GlcNAc (M00909)
  UDP-MurNAc biosynthesis, Fru-6P => UDP-MurNAc (M00995)
  GDP-L-Fuc biosynthesis, GDP-Man => GDP-L-Fuc (M01016)
  UDP-MurNAc biosynthesis, anhMurNAc => UDP-MurNAc (M00996)
  GDP-Man biosynthesis, Fru-6P => GDP-Man (M01000)
  GDP-6-deoxy-Tal biosynthesis, GDP-Man => GDP-6-deoxy-Tal (M01019)
